Pathway: Metabolic pathways - Staphylococcus schleiferi 1360-13 (part 6 of 6)
KEGG pathway ssch01100
Organism: Staphylococcus schleiferi 1360-13 (Prokaryotes > Bacteria > Bacilli > Staphylococcus)
Derived from the reference map by orthology, which does not show that the pathway is active here.

[Further reactions]
* L-Glutamate 5-semialdehyde <=> L-Glutamate. L-Glutamate 5-semialdehyde + NAD+ + H2O <=> L-Glutamate + NADH + H+ (R00245, EC 1.2.1.88). Catalysed by 1-pyrroline-5-carboxylate dehydrogenase: LH95_08975.
* 3'-Phosphoadenylyl sulfate <=> Adenylyl sulfate. 3'-Phosphoadenylyl sulfate + H2O <=> Adenylyl sulfate + Orthophosphate (R00508, EC 3.1.3.7). Catalysed by bifunctional oligoribonuclease and PAP phosphatase NrnA: LH95_05315.
* Lactose <=> Lactose 6'-phosphate. Protein N(pi)-phospho-L-histidine + Lactose <=> Protein histidine + Lactose 6'-phosphate (R04393, EC 2.7.1.207). Catalysed by lactose PTS system EIIA component: LH95_06735; lactose PTS system EIICB component: LH95_06740.
* Lactose 6'-phosphate <=> D-Galactose 6-phosphate. Lactose 6'-phosphate + H2O <=> beta-D-Glucose + D-Galactose 6-phosphate (R03256, EC 3.2.1.85). Catalysed by 6-phospho-beta-galactosidase: LH95_06745.
* D-Galactose 6-phosphate <=> D-Tagatose 6-phosphate (R03240, EC 5.3.1.26). Catalysed by galactose-6-phosphate isomerase: LH95_06755, LH95_06760.
* Raffinose <=> Melibiose. Raffinose + H2O <=> Melibiose + D-Fructose (R02410, EC 3.2.1.26). Catalysed by beta-fructofuranosidase: LH95_00275, LH95_03910.
* Stachyose <=> D-Gal alpha 1->6D-Gal alpha 1->6D-Glucose. Stachyose + H2O <=> D-Gal alpha 1->6D-Gal alpha 1->6D-Glucose + D-Fructose (R03635, EC 3.2.1.26). Catalysed by beta-fructofuranosidase: LH95_00275, LH95_03910.
* sn-Glycerol 3-phosphate <=> Glycerone phosphate. sn-Glycerol 3-phosphate + NAD+ <=> Glycerone phosphate + NADH + H+ (R00842, EC 1.1.1.94). Catalysed by glycerol-3-phosphate dehydrogenase (NAD(P)+): LH95_06370.
* sn-Glycerol 3-phosphate <=> Glycerone phosphate. sn-Glycerol 3-phosphate + NADP+ <=> Glycerone phosphate + NADPH + H+ (R00844, EC 1.1.1.94). Catalysed by glycerol-3-phosphate dehydrogenase (NAD(P)+): LH95_06370.
* sn-Glycerol 3-phosphate <=> Glycerol. ATP + Glycerol <=> ADP + sn-Glycerol 3-phosphate (R00847, EC 2.7.1.30). Catalysed by glycerol kinase: glpK (LH95_07205).
* sn-Glycerol 3-phosphate <=> Glycerone phosphate. sn-Glycerol 3-phosphate + FAD <=> Glycerone phosphate + FADH2 (R00848, EC 1.1.5.3). Catalysed by glycerol-3-phosphate dehydrogenase: LH95_07200.
* sn-Glycerol 3-phosphate <=> 1-Acyl-sn-glycerol 3-phosphate. Acyl phosphate + sn-Glycerol 3-phosphate <=> 1-Acyl-sn-glycerol 3-phosphate + Orthophosphate (R12241, EC 2.3.1.275). Catalysed by acyl phosphate:glycerol-3-phosphate acyltransferase: LH95_06865.
* 1,2-Diacyl-sn-glycerol <=> Phosphatidate. ATP + 1,2-Diacyl-sn-glycerol <=> ADP + Phosphatidate (R02240, EC 2.7.1.107). Catalysed by diacylglycerol kinase (ATP): LH95_04225.
* 1,2-Diacyl-sn-glycerol <=> 3-D-Glucosyl-1,2-diacylglycerol. UDP-glucose + 1,2-Diacyl-sn-glycerol <=> UDP + 3-D-Glucosyl-1,2-diacylglycerol (R02689, EC 2.4.1.315). Catalysed by processive 1,2-diacylglycerol beta-glucosyltransferase: LH95_08710.
* 3-D-Glucosyl-1,2-diacylglycerol <=> Diglucosyldiacylglycerol. 3-D-Glucosyl-1,2-diacylglycerol + UDP-glucose <=> Diglucosyldiacylglycerol + UDP (R04377, EC 2.4.1.315). Catalysed by processive 1,2-diacylglycerol beta-glucosyltransferase: LH95_08710.
* Diglucosyldiacylglycerol <=> Glycerophosphoglycoglycerolipid. Phosphatidylglycerol + Diglucosyldiacylglycerol <=> 1,2-Diacyl-sn-glycerol + Glycerophosphoglycoglycerolipid (R05081, EC 2.7.8.20). Catalysed by lipoteichoic acid synthase: LH95_09650.
* alpha-Kojibiosyldiacylglycerol <=> Glycerophosphoglycoglycerolipid. Phosphatidylglycerol + alpha-Kojibiosyldiacylglycerol <=> 1,2-Diacyl-sn-glycerol + Glycerophosphoglycoglycerolipid (R10849, EC 2.7.8.20). Catalysed by lipoteichoic acid synthase: LH95_09650.
* N-Acetyl-D-glucosamine 6-phosphate <=> D-Glucosamine 6-phosphate. N-Acetyl-D-glucosamine 6-phosphate + H2O <=> D-Glucosamine 6-phosphate + Acetate (R02059, EC 3.5.1.25). Catalysed by N-acetylglucosamine-6-phosphate deacetylase: LH95_00920.
* N-Acetyl-D-glucosamine 6-phosphate <=> N-Acetyl-D-mannosamine 6-phosphate (R02087, EC 5.1.3.9). Catalysed by N-acylglucosamine-6-phosphate 2-epimerase: LH95_10405.
* N-Acetyl-D-glucosamine 6-phosphate <=> N-Acetylmuramic acid 6-phosphate. (R)-Lactate + N-Acetyl-D-glucosamine 6-phosphate <=> N-Acetylmuramic acid 6-phosphate + H2O (R08555, EC 4.2.1.126). Catalysed by N-acetylmuramic acid 6-phosphate etherase: murQ (LH95_00520).
* CDP-diacylglycerol <=> Phosphatidylglycerophosphate. CDP-diacylglycerol + sn-Glycerol 3-phosphate <=> CMP + Phosphatidylglycerophosphate (R01801, EC 2.7.8.5). Catalysed by CDP-diacylglycerol---glycerol-3-phosphate 3-phosphatidyltransferase: LH95_07300.
* Phosphatidylglycerophosphate <=> Phosphatidylglycerol. Phosphatidylglycerophosphate + H2O <=> Phosphatidylglycerol + Orthophosphate (R02029, EC 3.1.3.27). Catalysed by phosphatidylglycerophosphatase: LH95_05760.
* Cardiolipin <=> Phosphatidylglycerol. 2 Phosphatidylglycerol <=> Cardiolipin + Glycerol (R07390, EC 2.7.8.-). Catalysed by cardiolipin synthase A/B: LH95_01460, LH95_03680.
* D-Glucose 6-phosphate <=> D-Glucose. ATP + D-Glucose <=> ADP + D-Glucose 6-phosphate (R00299, EC 2.7.1.2). Catalysed by glucokinase: LH95_06050.
* D-Glucose 6-phosphate <=> D-Fructose 6-phosphate (R00771, EC 5.3.1.9). Catalysed by glucose-6-phosphate isomerase: LH95_08945.
* D-Ornithine <=> 5-Amino-2-oxopentanoic acid. D-Ornithine + 2-Oxo acid <=> 5-Amino-2-oxopentanoic acid + D-Amino acid (R02459, EC 2.6.1.21). Catalysed by D-alanine transaminase: LH95_05080.
* Cys-Gly <=> Glycine + L-Cysteine. Cys-Gly + H2O <=> L-Cysteine + Glycine (R00899, EC 3.4.11.1). Catalysed by leucyl aminopeptidase: LH95_09060.
* R-S-Cysteinylglycine <=> S-Substituted L-cysteine. R-S-Cysteinylglycine + H2O <=> S-Substituted L-cysteine + Glycine (R04951, EC 3.4.11.1). Catalysed by leucyl aminopeptidase: LH95_09060.
* Glutathione disulfide <=> Glutathione. 2 Glutathione + NADP+ <=> Glutathione disulfide + NADPH + H+ (R00115, EC 1.8.1.7). Catalysed by glutathione reductase (NADPH): LH95_00795.
* Glutathione disulfide <=> Glutathione. Hydrogen peroxide + 2 Glutathione <=> Glutathione disulfide + 2 H2O (R00274, EC 1.11.1.9). Catalysed by glutathione peroxidase: LH95_07180.
* Nitroalkane <=> Nitrite. Ethylnitronate + Oxygen + Reduced FMN <=> Acetaldehyde + Nitrite + FMN + H2O (R00025, EC 1.13.12.16). Catalysed by nitronate monooxygenase: LH95_09150.
* L-Asparagine <=> L-Aspartate. L-Asparagine + H2O <=> L-Aspartate + Ammonia (R00485, EC 3.5.1.1). Catalysed by L-asparaginase: LH95_06350.
* Formamide <=> Ammonia. Formamide + H2O <=> Formate + Ammonia (R00524, EC 3.5.1.49). Catalysed by formamidase: LH95_08995.
* ITP <=> IMP. ITP + H2O <=> IMP + Diphosphate (R00720, EC 3.6.1.66). Catalysed by XTP/dITP diphosphohydrolase: LH95_07995.
* ITP <=> IDP. ATP + IDP <=> ADP + ITP (R00722, EC 2.7.4.6). Catalysed by nucleoside-diphosphate kinase: LH95_06395.
* Ethanol <=> Acetaldehyde. Ethanol + NAD+ <=> Acetaldehyde + NADH + H+ (R00754, EC 1.1.1.1). Catalysed by acetaldehyde dehydrogenase / alcohol dehydrogenase: LH95_00825.
* D-Ribose <=> D-Ribose 5-phosphate. ATP + D-Ribose <=> ADP + D-Ribose 5-phosphate (R01051, EC 2.7.1.15). Catalysed by ribokinase: LH95_01290.
* ADP-ribose <=> D-Ribose 5-phosphate. ADP-ribose + H2O <=> AMP + D-Ribose 5-phosphate (R01054, EC 3.6.1.13, 3.6.1.-). Catalysed by ADP-ribose diphosphatase: LH95_06275.
* Butanal <=> Butanoyl-CoA. Butanal + CoA + NAD+ <=> Butanoyl-CoA + NADH + H+ (R01172, EC 1.2.1.10). Catalysed by acetaldehyde dehydrogenase / alcohol dehydrogenase: LH95_00825.
* Butanoylphosphate <=> Butanoyl-CoA. Butanoyl-CoA + Orthophosphate <=> CoA + Butanoylphosphate (R01174, EC 2.3.1.19). Catalysed by phosphate butyryltransferase: LH95_06190.
* O-Acetyl-L-homoserine <=> L-Homocysteine. O-Acetyl-L-homoserine + Hydrogen sulfide <=> L-Homocysteine + Acetate (R01287, EC 2.5.1.49). Catalysed by O-acetylhomoserine (thiol)-lyase: LH95_01345.
* 2-Oxosuccinamate <=> Oxaloacetate. 2-Oxosuccinamate + H2O <=> Oxaloacetate + Ammonia (R00348, EC 3.5.1.3). Catalysed by omega-amidase: LH95_03940.
* Acyl-[acyl-carrier protein] <=> trans-2,3-Dehydroacyl-[acyl-carrier protein]. Acyl-[acyl-carrier protein] + NADP+ <=> trans-2,3-Dehydroacyl-[acyl-carrier protein] + NADPH + H+ (R01404, EC 1.3.1.10). Catalysed by enoyl-[acyl-carrier protein] reductase I: LH95_08740.
* Deoxycytidine <=> dCMP. dCMP + H2O <=> Deoxycytidine + Orthophosphate (R01664, EC 3.1.3.5). Catalysed by 5'-nucleotidase: LH95_09130.
* Deoxycytidine <=> dCMP. ATP + Deoxycytidine <=> ADP + dCMP (R01666, EC 2.7.1.74). Catalysed by deoxyadenosine/deoxycytidine kinase: LH95_10445.
* Butanoylphosphate <=> Butanoic acid. ATP + Butanoic acid <=> ADP + Butanoylphosphate (R01688, EC 2.7.2.7). Catalysed by butyrate kinase: LH95_06195.
* (R)-S-Lactoylglutathione <=> (R)-Lactate. (R)-S-Lactoylglutathione + H2O <=> Glutathione + (R)-Lactate (R01736, EC 3.1.2.6). Catalysed by hydroxyacylglutathione hydrolase: LH95_06060.
* O-Acetyl-L-homoserine <=> L-Homoserine. Acetyl-CoA + L-Homoserine <=> CoA + O-Acetyl-L-homoserine (R01776, EC 2.3.1.31). Catalysed by homoserine O-acetyltransferase/O-succinyltransferase: LH95_00070.
* O-Acetyl-L-homoserine <=> L-Homocysteine. O-Acetyl-L-homoserine + Thiosulfate + Thioredoxin + H+ <=> L-Homocysteine + Sulfite + Thioredoxin disulfide + Acetate (R02026). Catalysed by cystathionine gamma-synthase: LH95_11470; O-acetylhomoserine (thiol)-lyase: LH95_01345.
* Imidazole-4-acetaldehyde <=> Imidazole-4-acetate. Imidazole-4-acetaldehyde + NAD+ + H2O <=> Imidazole-4-acetate + NADH + H+ (R04065, EC 1.2.1.3). Catalysed by aldehyde dehydrogenase (NAD+): LH95_02170, LH95_03500.
* D-Mannitol 1-phosphate <=> D-Fructose 6-phosphate. D-Mannitol 1-phosphate + NAD+ <=> D-Fructose 6-phosphate + NADH + H+ (R00758, EC 1.1.1.17). Catalysed by mannitol-1-phosphate 5-dehydrogenase: LH95_00620.
* (S)-Lactaldehyde <=> Methylglyoxal. (S)-Lactaldehyde + NAD+ <=> Methylglyoxal + NADH + H+ (R10715, EC 1.1.1.6). Catalysed by glycerol dehydrogenase: LH95_00300.
* Nicotinamide-beta-riboside <=> Nicotinamide. Nicotinamide-beta-riboside + Orthophosphate <=> Nicotinamide + alpha-D-Ribose 1-phosphate (R02294, EC 2.4.2.1). Catalysed by purine-nucleoside phosphorylase: LH95_03415.
* Nicotinamide-beta-riboside <=> Nicotinamide D-ribonucleotide. Nicotinamide D-ribonucleotide + H2O <=> Nicotinamide-beta-riboside + Orthophosphate (R02323, EC 3.1.3.5). Catalysed by 5'-nucleotidase: LH95_09130.
* Nicotinamide D-ribonucleotide <=> NAD+. ATP + Nicotinamide D-ribonucleotide <=> Diphosphate + NAD+ (R00137, EC 2.7.7.18). Catalysed by nicotinate-nucleotide adenylyltransferase: LH95_05780.
* Deoxycytidine <=> Deoxyuridine. Deoxycytidine + H2O <=> Deoxyuridine + Ammonia (R02485, EC 3.5.4.5). Catalysed by cytidine deaminase: LH95_05910.
* Deoxyuridine <=> dUMP. ATP + Deoxyuridine <=> ADP + dUMP (R02099, EC 2.7.1.21). Catalysed by thymidine kinase: LH95_03520.
* Deoxyuridine <=> dUMP. dUMP + H2O <=> Deoxyuridine + Orthophosphate (R02102, EC 3.1.3.5). Catalysed by 5'-nucleotidase: LH95_09130.
* Deoxyuridine <=> Uracil. Deoxyuridine + Orthophosphate <=> Uracil + 2-Deoxy-D-ribose 1-phosphate (R02484, EC 2.4.2.2, 2.4.2.1). Catalysed by pyrimidine-nucleoside phosphorylase: deoA; purine-nucleoside phosphorylase: LH95_03415.
* Mannitol <=> D-Mannitol 1-phosphate. Protein N(pi)-phospho-L-histidine + Mannitol <=> Protein histidine + D-Mannitol 1-phosphate (R02704, EC 2.7.1.197). Catalysed by mannitol PTS system EIIA component: LH95_00615; mannitol PTS system EIICBA or EIICB component: LH95_00605.
* beta-D-Fructose 6-phosphate <=> alpha-D-Glucose 6-phosphate. alpha-D-Glucose 6-phosphate <=> beta-D-Fructose 6-phosphate (R02740, EC 5.3.1.9). Catalysed by glucose-6-phosphate isomerase: LH95_08945.
* 2-Deoxy-D-ribose 1-phosphate <=> 2-Deoxy-D-ribose 5-phosphate (R02749, EC 5.4.2.7). Catalysed by phosphopentomutase: LH95_00735, LH95_01565.
* 2-Deoxy-D-ribose 5-phosphate <=> D-Glyceraldehyde 3-phosphate. 2-Deoxy-D-ribose 5-phosphate <=> D-Glyceraldehyde 3-phosphate + Acetaldehyde (R01066, EC 4.1.2.4). Catalysed by deoxyribose-phosphate aldolase: LH95_00730, LH95_01560.
* 2-Deoxy-D-ribose 5-phosphate <=> Deoxyribose. 2-Deoxy-D-ribose 5-phosphate + ADP <=> Deoxyribose + ATP (R02750, EC 2.7.1.15). Catalysed by ribokinase: LH95_01290.
* 3-Oxoacyl-[acyl-carrier protein] <=> (3R)-3-Hydroxyacyl-[acyl-carrier protein]. (3R)-3-Hydroxyacyl-[acyl-carrier protein] + NADP+ <=> 3-Oxoacyl-[acyl-carrier protein] + NADPH + H+ (R02767, EC 1.1.1.100). Catalysed by 3-oxoacyl-[acyl-carrier protein] reductase: LH95_07315, LH95_07640.
* (3R)-3-Hydroxyacyl-[acyl-carrier protein] <=> trans-2,3-Dehydroacyl-[acyl-carrier protein]. (3R)-3-Hydroxyacyl-[acyl-carrier protein] <=> trans-2,3-Dehydroacyl-[acyl-carrier protein] + H2O (R10208, EC 4.2.1.59). Catalysed by 3-hydroxyacyl-[acyl-carrier-protein] dehydratase: LH95_03625.
* UDP-N-acetylmuramoyl-L-alanine <=> UDP-N-acetylmuramoyl-L-alanyl-D-glutamate. ATP + UDP-N-acetylmuramoyl-L-alanine + D-Glutamate <=> ADP + Orthophosphate + UDP-N-acetylmuramoyl-L-alanyl-D-glutamate (R02783, EC 6.3.2.9). Catalysed by UDP-N-acetylmuramoylalanine--D-glutamate ligase: murD (LH95_07900).
* UDP-N-acetylmuramoyl-L-alanyl-D-glutamate <=> UDP-N-acetylmuramoyl-L-alanyl-gamma-D-glutamyl-L-lysine. ATP + UDP-N-acetylmuramoyl-L-alanyl-D-glutamate + L-Lysine <=> ADP + Orthophosphate + UDP-N-acetylmuramoyl-L-alanyl-gamma-D-glutamyl-L-lysine (R02786, EC 6.3.2.7). Catalysed by UDP-N-acetylmuramoyl-L-alanyl-D-glutamate-L-lysine ligase: LH95_08705.
* UDP-N-acetylmuramoyl-L-alanyl-gamma-D-glutamyl-L-lysine <=> UDPMurNAc(oyl-L-Ala-D-gamma-Glu-L-Lys-D-Ala-D-Ala). ATP + UDP-N-acetylmuramoyl-L-alanyl-gamma-D-glutamyl-L-lysine + D-Alanyl-D-alanine <=> ADP + Orthophosphate + UDPMurNAc(oyl-L-Ala-D-gamma-Glu-L-Lys-D-Ala-D-Ala) (R04573, EC 6.3.2.10). Catalysed by UDP-N-acetylmuramoyl-tripeptide--D-alanyl-D-alanine ligase: LH95_03720.
* UDPMurNAc(oyl-L-Ala-D-gamma-Glu-L-Lys-D-Ala-D-Ala) <=> MurAc(oyl-L-Ala-D-gamma-Glu-L-Lys-D-Ala-D-Ala)-diphospho-undecaprenol. UDPMurNAc(oyl-L-Ala-D-gamma-Glu-L-Lys-D-Ala-D-Ala) + di-trans,poly-cis-Undecaprenyl phosphate <=> UMP + MurAc(oyl-L-Ala-D-gamma-Glu-L-Lys-D-Ala-D-Ala)-diphospho-undecaprenol (R05629, EC 2.7.8.13). Catalysed by phospho-N-acetylmuramoyl-pentapeptide-transferase: LH95_07905.
* MurAc(oyl-L-Ala-D-gamma-Glu-L-Lys-D-Ala-D-Ala)-diphospho-undecaprenol <=> Undecaprenyl-diphospho-N-acetylmuramoyl-(N-acetylglucosamine)-L-alanyl-gamma-D-glutamyl-L-lysyl-D-alanyl-D-alanine. MurAc(oyl-L-Ala-D-gamma-Glu-L-Lys-D-Ala-D-Ala)-diphospho-undecaprenol + UDP-N-acetyl-alpha-D-glucosamine <=> Undecaprenyl-diphospho-N-acetylmuramoyl-(N-acetylglucosamine)-L-alanyl-gamma-D-glutamyl-L-lysyl-D-alanyl-D-alanine + UDP (R05662, EC 2.4.1.227). Catalysed by UDP-N-acetylglucosamine--N-acetylmuramyl-(pentapeptide) pyrophosphoryl-undecaprenol N-acetylglucosamine transferase: LH95_06600.
* Undecaprenyl-diphospho-N-acetylmuramoyl-(N-acetylglucosamine)-L-alanyl-gamma-D-glutamyl-L-lysyl-D-alanyl-D-alanine <=> Undecaprenyl-diphospho-N-acetylmuramoyl-(N-acetylglucosamine)-L-alanyl-D-isoglutaminyl-L-lysyl-D-alanyl-D-alanine. ATP + Undecaprenyl-diphospho-N-acetylmuramoyl-(N-acetylglucosamine)-L-alanyl-gamma-D-glutamyl-L-lysyl-D-alanyl-D-alanine + Ammonia <=> ADP + Orthophosphate + Undecaprenyl-diphospho-N-acetylmuramoyl-(N-acetylglucosamine)-L-alanyl-D-isoglutaminyl-L-lysyl-D-alanyl-D-alanine (R05030, EC 6.3.5.13). Catalysed by lipid II isoglutaminyl synthase (glutamine-hydrolysing): LH95_04265; lipid II isoglutaminyl synthase (glutamine-hydrolysing): LH95_04260.
* Undecaprenyl-diphospho-N-acetylmuramoyl-(N-acetylglucosamine)-L-alanyl-D-isoglutaminyl-L-lysyl-D-alanyl-D-alanine <=> Undecaprenyl-diphospho-N-acetylmuramoyl-(N-acetylglucosamine)-L-alanyl-D-isoglutaminyl-L-lysyl-(glycyl)-D-alanyl-D-alanine. Glycyl-tRNA(Gly) + Undecaprenyl-diphospho-N-acetylmuramoyl-(N-acetylglucosamine)-L-alanyl-D-isoglutaminyl-L-lysyl-D-alanyl-D-alanine <=> tRNA(Gly) + Undecaprenyl-diphospho-N-acetylmuramoyl-(N-acetylglucosamine)-L-alanyl-D-isoglutaminyl-L-lysyl-(glycyl)-D-alanyl-D-alanine (R08776, EC 2.3.2.16). Catalysed by peptidoglycan pentaglycine glycine transferase (the first glycine): LH95_02915.
* Undecaprenyl-diphospho-N-acetylmuramoyl-(N-acetylglucosamine)-L-alanyl-D-isoglutaminyl-L-lysyl-(glycyl)-D-alanyl-D-alanine <=> Undecaprenyl-diphospho-N-acetylmuramoyl-(N-acetylglucosamine)-L-alanyl-D-isoglutaminyl-L-lysyl-(glycyl)3-D-alanyl-D-alanine. 2 Glycyl-tRNA(Gly) + Undecaprenyl-diphospho-N-acetylmuramoyl-(N-acetylglucosamine)-L-alanyl-D-isoglutaminyl-L-lysyl-(glycyl)-D-alanyl-D-alanine <=> 2 tRNA(Gly) + Undecaprenyl-diphospho-N-acetylmuramoyl-(N-acetylglucosamine)-L-alanyl-D-isoglutaminyl-L-lysyl-(glycyl)3-D-alanyl-D-alanine (R08777, EC 2.3.2.17). Catalysed by peptidoglycan pentaglycine glycine transferase (the second and third glycine): LH95_06785.
* Undecaprenyl-diphospho-N-acetylmuramoyl-(N-acetylglucosamine)-L-alanyl-D-isoglutaminyl-L-lysyl-(glycyl)3-D-alanyl-D-alanine <=> Undecaprenyl-diphospho-N-acetylmuramoyl-(N-acetylglucosamine)-L-alanyl-D-isoglutaminyl-L-lysyl-(glycyl)5-D-alanyl-D-alanine. 2 Glycyl-tRNA(Gly) + Undecaprenyl-diphospho-N-acetylmuramoyl-(N-acetylglucosamine)-L-alanyl-D-isoglutaminyl-L-lysyl-(glycyl)3-D-alanyl-D-alanine <=> 2 tRNA(Gly) + Undecaprenyl-diphospho-N-acetylmuramoyl-(N-acetylglucosamine)-L-alanyl-D-isoglutaminyl-L-lysyl-(glycyl)5-D-alanyl-D-alanine (R08778, EC 2.3.2.18). Catalysed by peptidoglycan pentaglycine glycine transferase (the fourth and fifth glycine): LH95_06780.
* Undecaprenyl-diphospho-N-acetylmuramoyl-(N-acetylglucosamine)-L-alanyl-gamma-D-glutamyl-L-lysyl-(L-alanyl)-D-alanyl-D-alanine <=> Undecaprenyl-diphospho-N-acetylmuramoyl-(N-acetylglucosamine)-L-alanyl-gamma-D-glutamyl-L-lysyl-(L-alanyl-L-alanyl)-D-alanyl-D-alanine. L-Alanyl-tRNA + Undecaprenyl-diphospho-N-acetylmuramoyl-(N-acetylglucosamine)-L-alanyl-gamma-D-glutamyl-L-lysyl-(L-alanyl)-D-alanyl-D-alanine <=> tRNA(Ala) + Undecaprenyl-diphospho-N-acetylmuramoyl-(N-acetylglucosamine)-L-alanyl-gamma-D-glutamyl-L-lysyl-(L-alanyl-L-alanyl)-D-alanyl-D-alanine (R08780, EC 2.3.2.-). Catalysed by alanine adding enzyme: LH95_09955.
* XTP <=> Xanthosine 5'-phosphate. XTP + H2O <=> Xanthosine 5'-phosphate + Diphosphate (R02720, EC 3.6.1.66). Catalysed by XTP/dITP diphosphohydrolase: LH95_07995.
* Pantetheine <=> Pantetheine 4'-phosphate. ATP + Pantetheine <=> ADP + Pantetheine 4'-phosphate (R02971, EC 2.7.1.33). Catalysed by type II pantothenate kinase: LH95_03450.
* 3-Mercaptolactate <=> Mercaptopyruvate. 3-Mercaptolactate + NAD+ <=> Mercaptopyruvate + NADH + H+ (R03104, EC 1.1.1.27). Catalysed by L-lactate dehydrogenase: LH95_00935, LH95_02280, LH95_05020.
* UDP-N-acetylmuramoyl-L-alanine <=> UDP-N-acetylmuramate. ATP + UDP-N-acetylmuramate + L-Alanine <=> ADP + Orthophosphate + UDP-N-acetylmuramoyl-L-alanine (R03193, EC 6.3.2.8). Catalysed by UDP-N-acetylmuramate--alanine ligase: LH95_05130.
* O-Acetyl-L-homoserine <=> L-Cystathionine. O-Acetyl-L-homoserine + L-Cysteine <=> L-Cystathionine + Acetate (R03217, EC 2.5.1.48). Catalysed by cystathionine gamma-synthase: LH95_11470.
* 4-Trimethylammoniobutanal <=> 4-Trimethylammoniobutanoate. 4-Trimethylammoniobutanal + NAD+ + H2O <=> 4-Trimethylammoniobutanoate + NADH + H+ (R03283, EC 1.2.1.3). Catalysed by aldehyde dehydrogenase (NAD+): LH95_02170, LH95_03500.
* 2',3'-Cyclic AMP <=> 3'-AMP. 2',3'-Cyclic AMP + H2O <=> 3'-AMP (R03537, EC 3.1.4.16). Catalysed by 2',3'-cyclic-nucleotide 2'-phosphodiesterase / 3'-nucleotidase: LH95_08655; 2',3'-cyclic-nucleotide 2'-phosphodiesterase: LH95_07265.
* 3'-AMP <=> Adenosine. 3'-AMP + H2O <=> Adenosine + Orthophosphate (R01562, EC 3.1.3.6). Catalysed by 2',3'-cyclic-nucleotide 2'-phosphodiesterase / 3'-nucleotidase: LH95_08655.
* 2',3'-Cyclic UMP <=> 3'-UMP. 2',3'-Cyclic UMP + H2O <=> 3'-UMP (R03538, EC 3.1.4.16). Catalysed by 2',3'-cyclic-nucleotide 2'-phosphodiesterase / 3'-nucleotidase: LH95_08655; 2',3'-cyclic-nucleotide 2'-phosphodiesterase: LH95_07265.
* 3'-UMP <=> Uridine. 3'-UMP + H2O <=> Uridine + Orthophosphate (R01877, EC 3.1.3.6). Catalysed by 2',3'-cyclic-nucleotide 2'-phosphodiesterase / 3'-nucleotidase: LH95_08655.
* Carbamate <=> Carbamoyl phosphate. ATP + Carbamate <=> ADP + Carbamoyl phosphate (R01395, EC 2.7.2.2, 6.3.5.5). Catalysed by carbamate kinase: LH95_00420, LH95_00630; carbamoyl-phosphate synthase large subunit: LH95_07810; carbamoyl-phosphate synthase small subunit: LH95_07815.
* L-Selenocysteine <=> L-Alanine + Hydrogen selenide. L-Selenocysteine + Reduced acceptor <=> Hydrogen selenide + L-Alanine + Acceptor (R03599, EC 4.4.1.16). Catalysed by cysteine desulfurase / selenocysteine lyase: LH95_09205.
* Glutaminyl-tRNA <=> L-Glutamyl-tRNA(Gln). Glutaminyl-tRNA + L-Glutamate + Orthophosphate + ADP <=> L-Glutamyl-tRNA(Gln) + L-Glutamine + ATP + H2O (R03905, EC 6.3.5.7). Catalysed by aspartyl-tRNA(Asn)/glutamyl-tRNA(Gln) amidotransferase subunit A: gatA (LH95_04210); aspartyl-tRNA(Asn)/glutamyl-tRNA(Gln) amidotransferase subunit B: LH95_04215; aspartyl-tRNA(Asn)/glutamyl-tRNA(Gln) amidotransferase subunit C: LH95_04205.
* L-Glutamyl-tRNA(Gln) <=> L-Glutamate. ATP + L-Glutamate + tRNA(Gln) <=> AMP + Diphosphate + L-Glutamyl-tRNA(Gln) (R03651, EC 6.1.1.24). Catalysed by nondiscriminating glutamyl-tRNA synthetase: LH95_10590.
* 2',3'-Cyclic CMP <=> 3'-CMP. 2',3'-Cyclic CMP + H2O <=> 3'-CMP (R03929, EC 3.1.4.16). Catalysed by 2',3'-cyclic-nucleotide 2'-phosphodiesterase / 3'-nucleotidase: LH95_08655; 2',3'-cyclic-nucleotide 2'-phosphodiesterase: LH95_07265.
* 3'-CMP <=> Cytidine. 3'-CMP + H2O <=> Cytidine + Orthophosphate (R02370, EC 3.1.3.6). Catalysed by 2',3'-cyclic-nucleotide 2'-phosphodiesterase / 3'-nucleotidase: LH95_08655.
* O-1-Alk-1-enyl-2-acyl-sn-glycero-3-phosphoethanolamine <=> 1-Alkenyl-2-acylglycerol. O-1-Alk-1-enyl-2-acyl-sn-glycero-3-phosphoethanolamine + H2O <=> 1-Alkenyl-2-acylglycerol + Ethanolamine phosphate (R07381, EC 3.1.4.3). Catalysed by phospholipase C: LH95_11415.
* 5-Hydroxyindoleacetaldehyde <=> 5-Hydroxyindoleacetate. 5-Hydroxyindoleacetaldehyde + NAD+ + H2O <=> 5-Hydroxyindoleacetate + H+ + NADH (R04903, EC 1.2.1.3). Catalysed by aldehyde dehydrogenase (NAD+): LH95_02170, LH95_03500.
* L-Selenocysteine <=> L-Selenocystathionine. O-Phosphorylhomoserine + L-Selenocysteine <=> L-Selenocystathionine + Orthophosphate (R04944, EC 2.5.1.48). Catalysed by cystathionine gamma-synthase: LH95_11470.
* L-Selenocystathionine <=> Selenohomocysteine. L-Selenocystathionine + H2O <=> Selenohomocysteine + Ammonia + Pyruvate (R04941, EC 4.4.1.13). Catalysed by cysteine-S-conjugate beta-lyase: LH95_11475.
* Selenohomocysteine <=> L-Selenomethionine. Selenohomocysteine + 5-Methyltetrahydropteroyltri-L-glutamate <=> L-Selenomethionine + Tetrahydropteroyltri-L-glutamate (R09365, EC 2.1.1.13, 2.1.1.14). Catalysed by 5-methyltetrahydropteroyltriglutamate--homocysteine methyltransferase: LH95_11485; methionine synthase / methylenetetrahydrofolate reductase (NADH): LH95_11480.
* L-Selenomethionine <=> Selenomethionyl-tRNA(Met). ATP + L-Selenomethionine + tRNA(Met) <=> AMP + Diphosphate + Selenomethionyl-tRNA(Met) (R04773, EC 6.1.1.10). Catalysed by methionyl-tRNA synthetase: LH95_10875.
* L-Selenocysteine <=> L-Selenocystathionine. O-Succinyl-L-homoserine + L-Selenocysteine <=> L-Selenocystathionine + Succinate (R04946, EC 2.5.1.48). Catalysed by cystathionine gamma-synthase: LH95_11470.
* 2',3'-Cyclic GMP <=> Guanosine 3'-phosphate. 2',3'-Cyclic GMP + H2O <=> Guanosine 3'-phosphate (R05135, EC 3.1.4.16). Catalysed by 2',3'-cyclic-nucleotide 2'-phosphodiesterase / 3'-nucleotidase: LH95_08655; 2',3'-cyclic-nucleotide 2'-phosphodiesterase: LH95_07265.
* Guanosine 3'-phosphate <=> Guanosine. Guanosine 3'-phosphate + H2O <=> Guanosine + Orthophosphate (R02148, EC 3.1.3.6). Catalysed by 2',3'-cyclic-nucleotide 2'-phosphodiesterase / 3'-nucleotidase: LH95_08655.
* trans-3-Chloroacrylic acid <=> trans-3-Chloroallyl aldehyde. trans-3-Chloroallyl aldehyde + H2O <=> trans-3-Chloroacrylic acid + 2 H+ (R05237, EC 1.2.1.3). Catalysed by aldehyde dehydrogenase (NAD+): LH95_02170, LH95_03500.
* trans-3-Chloroallyl aldehyde <=> trans-3-Chloro-2-propene-1-ol. trans-3-Chloro-2-propene-1-ol + NAD+ <=> trans-3-Chloroallyl aldehyde + NADH + H+ (R05233, EC 1.1.1.1). Catalysed by acetaldehyde dehydrogenase / alcohol dehydrogenase: LH95_00825.
* cis-3-Chloroacrylic acid <=> cis-3-Chloroallyl aldehyde. cis-3-Chloroallyl aldehyde + H2O <=> cis-3-Chloroacrylic acid + 2 H+ (R05238, EC 1.2.1.3). Catalysed by aldehyde dehydrogenase (NAD+): LH95_02170, LH95_03500.
* cis-3-Chloroallyl aldehyde <=> cis-3-Chloro-2-propene-1-ol. cis-3-Chloro-2-propene-1-ol + NAD+ <=> cis-3-Chloroallyl aldehyde + NADH + H+ (R05234, EC 1.1.1.1). Catalysed by acetaldehyde dehydrogenase / alcohol dehydrogenase: LH95_00825.
* Chloroacetic acid <=> Chloroacetaldehyde. Chloroacetaldehyde + NAD+ + H2O <=> Chloroacetic acid + NADH + H+ (R05286, EC 1.2.1.3). Catalysed by aldehyde dehydrogenase (NAD+): LH95_02170, LH95_03500.
* (R)-Lipoate <=> Lipoyl-AMP. ATP + (R)-Lipoate <=> Diphosphate + Lipoyl-AMP (R07770, EC 6.3.1.20). Catalysed by lipoate---protein ligase: LH95_08635.
* Propan-2-ol <=> Acetone. Propan-2-ol + NAD+ <=> Acetone + NADH + H+ (R10703, EC 1.1.1.-). Catalysed by alcohol dehydrogenase: LH95_00970.
* Propane-1,2-diol <=> Hydroxyacetone. Propane-1,2-diol + NAD+ <=> Hydroxyacetone + NADH + H+ (R10717, EC 1.1.1.6). Catalysed by glycerol dehydrogenase: LH95_00300.
* (S)-2-Aminobutanoate <=> 2-Oxobutanoate. (S)-2-Aminobutanoate + 2-Oxoglutarate <=> 2-Oxobutanoate + L-Glutamate (R10991, EC 2.6.1.42). Catalysed by branched-chain amino acid aminotransferase: LH95_10455.
* (R)-Lipoate <=> Enzyme N6-(lipoyl)lysine. ATP + (R)-Lipoate + [Lipoyl-carrier protein]-L-lysine <=> Protein N6-(lipoyl)lysine + AMP + Diphosphate (R11143, EC 6.3.1.20). Catalysed by lipoate---protein ligase: LH95_08635.
* Acyl-[acyl-carrier protein] <=> Acyl phosphate. Acyl-[acyl-carrier protein] + Orthophosphate <=> Acyl phosphate + Acyl-carrier protein (R12240, EC 2.3.1.274). Catalysed by phosphate acyltransferase: LH95_07650.
* (R)-Lipoate <=> Lipoylprotein. ATP + (R)-Lipoate + Glycine cleavage system H <=> Lipoylprotein + AMP + Diphosphate (R12433, EC 6.3.1.20). Catalysed by lipoate---protein ligase: LH95_08635.
* Dihydrolipoate <=> Dihydrolipoyl-AMP. ATP + Dihydrolipoate <=> Dihydrolipoyl-AMP + Diphosphate (R12434). Catalysed by lipoate---protein ligase: LH95_08635.
* Acyl-[acyl-carrier protein] + Malonyl-[acyl-carrier protein] <=> 3-Oxoacyl-[acyl-carrier protein] + CO2 + Acyl-carrier protein (R02768, EC 2.3.1.179). Catalysed by 3-oxoacyl-[acyl-carrier-protein] synthase II: LH95_08870.

[Other genes on the map]
* LH95_03570: ATP synthase subunit A [K02108]
* LH95_03580: ATP F0F1 synthase subunit B [K02109]
* LH95_03575: ATP synthase F0F1 subunit C [K02110]
* LH95_03590: ATP F0F1 synthase subunit alpha [K02111; EC 7.1.2.2, 7.2.2.1]
* LH95_03600: ATP F0F1 synthase subunit beta [K02112; EC 7.1.2.2, 7.2.2.1]
* LH95_03585: ATP synthase F0F1 subunit delta [K02113]
* LH95_03605: ATP synthase F0F1 subunit epsilon [K02114]
* LH95_03595: ATP synthase F0F1 subunit gamma [K02115]
* LH95_10400: glucosamine-6-phosphate deaminase [K02564; EC 3.5.99.6]
* LH95_09065: NADH dehydrogenase [K03885; EC 1.6.5.9]
* LH95_09085: NADH dehydrogenase [K03885; EC 1.6.5.9]
* LH95_06480: transglycosylase [K05366; EC 2.4.99.28, 3.4.16.4]
* LH95_10090: D-alanyl-D-alanine carboxypeptidase [K07258; EC 3.4.16.4]
* LH95_02925: N-succinyldiaminopimelate aminotransferase [K08969; EC 2.6.1.117]
* LH95_05175: transglycosylase [K12551; EC 2.4.99.28]
* LH95_07910: penicillin-binding protein [K12552; EC 3.4.-.-]
* LH95_06000: penicillin-binding protein [K12553; EC 3.4.-.-]
* LH95_00770: DoxX family protein [K16937; EC 1.8.5.2]
* LH95_01300: DoxX family protein [K16937; EC 1.8.5.2]
* LH95_04115: aldehyde dehydrogenase [K25072; EC 1.2.99.10, 1.2.99.-]

[Modules complete in this genome]
* Valine/isoleucine biosynthesis, pyruvate => valine / 2-oxobutanoate => isoleucine (M00019)
* Cysteine biosynthesis, serine => cysteine (M00021)
* Shikimate pathway, phosphoenolpyruvate + erythrose-4P => chorismate (M00022)
* Tryptophan biosynthesis, chorismate => tryptophan (M00023)
* Riboflavin biosynthesis, plants and bacteria, GTP => riboflavin/FMN/FAD (M00125)
* C10-C20 isoprenoid biosynthesis, bacteria (M00364)
* De novo purine biosynthesis, PRPP + glutamine => IMP (M00048)
* Adenine ribonucleotide biosynthesis, IMP => ADP,ATP (M00049)
* Guanine ribonucleotide biosynthesis, IMP => GDP,GTP (M00050)
* Pyrimidine ribonucleotide biosynthesis, UMP => UDP/UTP,CDP/CTP (M00052)
* Deoxyribonucleotide biosynthesis, ADP/GDP/CDP/UDP => dATP/dGTP/dCTP/dUTP (M00053)
* beta-Oxidation, acyl-CoA synthesis (M00086)
* Formaldehyde assimilation, ribulose monophosphate pathway (M00345)
* Histidine degradation, histidine => N-formiminoglutamate => glutamate (M00045)
* Citrate cycle, first carbon oxidation, oxaloacetate => 2-oxoglutarate (M00010)
* Citrate cycle, second carbon oxidation, 2-oxoglutarate => oxaloacetate (M00011)
* Glycolysis, core module involving three-carbon compounds (M00002)
* Gluconeogenesis, oxaloacetate => fructose-6P (M00003)
* Pentose phosphate pathway (Pentose phosphate cycle) (M00004)
* PRPP biosynthesis, ribose-5P => PRPP (M00005)
* Pentose phosphate pathway, oxidative phase, glucose-6P => ribulose-5P (M00006)
* Glycolysis (Embden-Meyerhof pathway), glucose => pyruvate (M00001)
* NAD biosynthesis, aspartate => quinolinate => NAD (M00115)
* Menaquinone biosynthesis, chorismate (+ polyprenyl-PP) => menaquinol (M00116)
* Pantothenate biosynthesis, valine/L-aspartate => pantothenate (M00119)
* Pentose phosphate pathway, non-oxidative phase, fructose-6P => ribose-5P (M00007)
* Citrate cycle (TCA cycle, Krebs cycle) (M00009)
* Methionine biosynthesis, aspartate => homoserine => methionine (M00017)
* Threonine biosynthesis, aspartate => homoserine => threonine (M00018)
* Coenzyme A biosynthesis, pantothenate => CoA (M00120)
* Biotin biosynthesis, pimeloyl-ACP/CoA => biotin (M00123)
* C5 isoprenoid biosynthesis, non-mevalonate pathway (M00096)
* UDP-Glc biosynthesis, Glc => UDP-Glc (M00549)
* Betaine biosynthesis, choline => betaine (M00555)
* Glycine cleavage system (M00621)
* Galactose degradation, Leloir pathway, galactose => alpha-D-glucose-1P (M00632)
* Cytochrome aa3-600 menaquinol oxidase (M00416)
* UDP-Gal biosynthesis, Gal => UDP-Gal (M00554)
* Isoleucine biosynthesis, threonine => 2-oxobutanoate => isoleucine (M00570)
* F-type ATPase, prokaryotes and chloroplasts (M00157)
* Biotin biosynthesis, BioW pathway, pimelate => pimeloyl-CoA => biotin (M00577)
* Phosphate acetyltransferase-acetate kinase pathway, acetyl-CoA => acetate (M00579)
* Pentose phosphate pathway, archaea, fructose-6P => ribose-5P (M00580)
* Leucine biosynthesis, 2-oxoisovalerate => 2-oxoisocaproate (M00432)
* Fatty acid biosynthesis, initiation (M00082)
* Fatty acid biosynthesis, elongation (M00083)
* Pyruvate oxidation, pyruvate => acetyl-CoA (M00307)
* Cysteine biosynthesis, methionine => cysteine (M00609)
* Arginine biosynthesis, ornithine => arginine (M00844)
* Staphyloferrin B biosynthesis, L-serine => staphyloferrin B (M00875)
* Staphyloferrin A biosynthesis, L-ornithine => staphyloferrin A (M00876)
* Lipoic acid biosynthesis, animals and bacteria, octanoyl-ACP => dihydrolipoyl-H => dihydrolipoyl-E2 (M00883)
* Molybdenum cofactor biosynthesis, GTP => molybdenum cofactor (M00880)
* Staphylopine biosynthesis, L-histidine => staphylopine (M00949)
* Proline degradation, proline => glutamate (M00970)
* Proline metabolism (M00972)
* Heme biosynthesis, bacteria, glutamyl-tRNA => coproporphyrin III => heme (M00926)
* UDP-GlcNAc biosynthesis, prokaryotes, Fru-6P => UDP-GlcNAc (M00909)
* Pyridoxal phosphate biosynthesis, R5P + glyceraldehyde-3P + glutamine => pyridoxal-P (M00916)
* Thiamine salvage pathway, HMP/HET => TMP (M00899)
* UDP-MurNAc biosynthesis, Fru-6P => UDP-MurNAc (M00995)
* PreQ1 biosynthesis, GTP => 7-Aminomethyl-7-deazaguanine (M00988)
* UDP-ManNAcA biosynthesis, UDP-GlcNAc => UDP-ManNAcA (M01014)

[Related pathways]
* Glycolysis / Gluconeogenesis; Citrate cycle (TCA cycle); Pentose phosphate pathway; Pentose and glucuronate interconversions; Fructose and mannose metabolism; Galactose metabolism; Ascorbate and aldarate metabolism; Fatty acid biosynthesis; Fatty acid degradation; Mycolic acid biosynthesis; Ubiquinone and other terpenoid-quinone biosynthesis; Oxidative phosphorylation; Arginine biosynthesis; Purine metabolism; Pyrimidine metabolism; Alanine, aspartate and glutamate metabolism; Glycine, serine and threonine metabolism; Monobactam biosynthesis; Cysteine and methionine metabolism; Valine, leucine and isoleucine degradation; Valine, leucine and isoleucine biosynthesis; Lysine biosynthesis; Lysine degradation; Arginine and proline metabolism; Histidine metabolism; Tyrosine metabolism; Phenylalanine metabolism; Benzoate degradation; Tryptophan metabolism; Phenylalanine, tyrosine and tryptophan biosynthesis; Novobiocin biosynthesis; beta-Alanine metabolism; Taurine and hypotaurine metabolism; Selenocompound metabolism; Cyanoamino acid metabolism; D-Amino acid metabolism; Glutathione metabolism; Starch and sucrose metabolism; Amino sugar and nucleotide sugar metabolism; Streptomycin biosynthesis; Biosynthesis of various nucleotide sugars; O-Antigen repeat unit biosynthesis; Exopolysaccharide biosynthesis; Peptidoglycan biosynthesis; Teichoic acid biosynthesis; Glycerolipid metabolism; Inositol phosphate metabolism; Glycerophospholipid metabolism; alpha-Linolenic acid metabolism; Pyruvate metabolism; Chloroalkane and chloroalkene degradation; Naphthalene degradation; Glyoxylate and dicarboxylate metabolism; Propanoate metabolism; Butanoate metabolism; C5-Branched dibasic acid metabolism; One carbon pool by folate; Methane metabolism; Carbon fixation by Calvin cycle; Other carbon fixation pathways; Thiamine metabolism; Riboflavin metabolism; Vitamin B6 metabolism; Nicotinate and nicotinamide metabolism; Pantothenate and CoA biosynthesis; Biotin metabolism; Lipoic acid metabolism; Folate biosynthesis; Porphyrin metabolism; Terpenoid backbone biosynthesis; Carotenoid biosynthesis; Pinene, camphor and geraniol degradation; Nitrogen metabolism; Sulfur metabolism; Biosynthesis of various siderophores; Steroid degradation; Biosynthesis of various antibiotics; Biosynthesis of various plant secondary metabolites
